One subsystem of 1650661.0 (lanl/friendlyNets), a genome-scale metabolic model of Clostridium phoceensis: 56 reactions and 36 genes.
The model file names no subsystems; reactions are grouped by the subsystem or pathway that their identifiers have in BiGG, VMH, KEGG or MetaCyc, so a group may be only a fragment of its pathway.

1. ATP:CMP phosphotransferase, EC 2.7.4.14, 2.7.4.25
   ATP + CMP + H+ ⇌ ADP + CDP  (cytosol)
   Genes: WP_050624848.1 or WP_077138738.1 or WP_050623170.1 or WP_050622826.1 or WP_050622628.1

2. ATP:CDP phosphotransferase, EC 2.7.4.6
   ATP + CDP → ADP + CTP  (cytosol)

3. 2'-Deoxyuridine 5'-triphosphate:oxydized-thioredoxin 2'-oxidoreductase, EC 1.17.4.2
   trdrd + CTP → trdox + H2O + dCTP  (cytosol)
   Genes: WP_050623268.1 or WP_242850283.1

4. dCTP:cytidine 5'-phosphotransferase, EC 2.7.1.48
   dCTP + Cytidine ⇌ CMP + H+ + dCDP  (cytosol)
   Genes: WP_050622506.1 or WP_272867231.1

5. ATP:dCMP phosphotransferase, EC 2.7.4.14, 2.7.4.25
   dCMP + ATP + H+ ⇌ dCDP + ADP  (cytosol)
   Genes: WP_050624848.1 or WP_077138738.1 or WP_050623170.1 or WP_050622826.1 or WP_050622628.1

6. dCTP:uridine 5'-phosphotransferase, EC 2.7.1.48
   Uridine + dCTP ⇌ H+ + UMP + dCDP  (cytosol)
   Genes: WP_050622506.1 or WP_272867231.1

7. dATP:uridine 5'-phosphotransferase, EC 2.7.1.48
   dATP + Uridine ⇌ dADP + H+ + UMP  (cytosol)
   Genes: WP_050622506.1 or WP_272867231.1

8. Uridine 5'-monophosphate phosphohydrolase, EC 3.1.3.5
   H2O + UMP → Phosphate + Uridine  (cytosol)
   Genes: WP_050623496.1 or WP_077138684.1

9. dTTP:uridine 5'-phosphotransferase, EC 2.7.1.48
   Uridine + TTP → H+ + UMP + dTDP  (cytosol)
   Genes: WP_050622506.1 or WP_272867231.1

10. dGTP:uridine 5'-phosphotransferase, EC 2.7.1.48
   dGTP + Uridine ⇌ H+ + UMP + dGDP  (cytosol)
   Genes: WP_050622506.1 or WP_272867231.1

11. ATP:UMP phosphotransferase, EC 2.7.4.14, 2.7.4.22, 2.7.4.4
   ATP + H+ + UMP ⇌ ADP + UDP  (cytosol)
   Genes: WP_050624729.1

12. dUTP:uridine 5'-phosphotransferase, EC 2.7.1.48
   Uridine + dUTP ⇌ H+ + UMP + dUDP  (cytosol)
   Genes: WP_050622506.1 or WP_272867231.1

13. ITP:uridine 5'-phosphotransferase, EC 2.7.1.48
   ITP + Uridine ⇌ H+ + IDP + UMP  (cytosol)
   Genes: WP_050622506.1 or WP_272867231.1

14. ITP:cytidine 5'-phosphotransferase, EC 2.7.1.48
   ITP + Cytidine ⇌ IDP + CMP + H+  (cytosol)
   Genes: WP_050622506.1 or WP_272867231.1

15. dUTP:cytidine 5'-phosphotransferase, EC 2.7.1.48
   dUTP + Cytidine ⇌ dUDP + CMP + H+  (cytosol)
   Genes: WP_050622506.1 or WP_272867231.1

16. ATP:dUMP phosphotransferase, EC 2.7.4.4, 2.7.4.9
   ATP + H+ + dUMP ⇌ ADP + dUDP  (cytosol)
   Genes: WP_050623540.1

17. dGTP:cytidine 5'-phosphotransferase, EC 2.7.1.48
   dGTP + Cytidine ⇌ CMP + H+ + dGDP  (cytosol)
   Genes: WP_050622506.1 or WP_272867231.1

18. ATP:dTMP phosphotransferase, EC 2.7.4.12, 2.7.4.13, 2.7.4.9
   ATP + H+ + dTMP ⇌ ADP + dTDP  (cytosol)
   Genes: WP_050623540.1

19. ATP:dTDP phosphotransferase, EC 2.7.4.6
   ATP + dTDP → ADP + TTP  (cytosol)

20. dTTP:cytidine 5'-phosphotransferase, EC 2.7.1.48
   TTP + Cytidine → CMP + H+ + dTDP  (cytosol)
   Genes: WP_050622506.1 or WP_272867231.1

21. UTP:uridine 5'-phosphotransferase, EC 2.7.1.48
   UTP + Uridine → UDP + H+ + UMP  (cytosol)
   Genes: WP_050622506.1 or WP_272867231.1

22. Uridine:phosphate alpha-D-ribosyltransferase, EC 2.4.2.2, 2.4.2.3
   Phosphate + Uridine ⇌ Uracil + Ribose 1-phosphate  (cytosol)
   Genes: WP_050623462.1

23. UMP:diphosphate phospho-alpha-D-ribosyltransferase, EC 2.4.2.9
   Uracil + PRPP → PPi + H+ + UMP  (cytosol)
   Genes: WP_050623866.1

24. deoxyuridine:orthophosphate 2-deoxy-D-ribosyltransferase, EC 2.4.2.1, 2.4.2.23, 2.4.2.3
   Phosphate + Deoxyuridine ⇌ Uracil + deoxyribose-1-phosphate  (cytosol)
   Genes: WP_050623314.1

25. GTP:uridine 5'-phosphotransferase, EC 2.7.1.48
   GTP + Uridine → GDP + H+ + UMP  (cytosol)
   Genes: WP_050622506.1 or WP_272867231.1

26. ATP:uridine 5'-phosphotransferase, EC 2.7.1.48
   ATP + Uridine → ADP + H+ + UMP  (cytosol)
   Genes: WP_050622506.1 or WP_272867231.1

27. dATP:cytidine 5'-phosphotransferase, EC 2.7.1.48
   dATP + Cytidine ⇌ CMP + H+ + dADP  (cytosol)
   Genes: WP_050622506.1 or WP_272867231.1

28. NADPH:oxidized-thioredoxin oxidoreductase, EC 1.6.4.5, 1.8.1.9
   NADPH + H+ + trdox ⇌ NADP + trdrd  (cytosol)
   Genes: WP_050625156.1 or WP_050623659.1 or WP_077138695.1

29. 2'-Deoxyuridine 5'-triphosphate:oxydized-thioredoxin 2'-oxidoreductase, EC 1.17.4.2
   UTP + trdrd → H2O + dUTP + trdox  (cytosol)
   Genes: WP_050623268.1 or WP_242850283.1

30. dUTP nucleotidohydrolase, EC 3.6.1.19, 3.6.1.23
   H2O + dUTP → PPi + 2 H+ + dUMP  (cytosol)
   Genes: WP_050623292.1

31. 2'-Deoxyuridine 5'-monophosphate phosphohydrolase, EC 3.1.3.5
   H2O + dUMP → Phosphate + Deoxyuridine  (cytosol)
   Genes: WP_050623496.1 or WP_077138684.1

32. ATP:deoxyuridine 5'-phosphotransferase, EC 2.7.1.21
   ATP + Deoxyuridine → ADP + H+ + dUMP  (cytosol)

33. 5,10-Methylenetetrahydrofolate:dUMP C-methyltransferase, EC 2.1.1.45
   5-10-Methylenetetrahydrofolate + dUMP → dTMP + Dihydrofolate  (cytosol)
   Genes: WP_050623612.1

34. Thymidylate 5'-phosphohydrolase, EC 3.1.3.35, 3.1.3.5
   dTMP + H2O → Thymidine + Phosphate  (cytosol)
   Genes: WP_050623496.1 or WP_077138684.1

35. CTP diphosphohydrolase (diphosphate-forming), EC 3.6.1.-, 3.6.1.65, 3.6.1.8
   H2O + CTP → PPi + CMP + 2 H+  (cytosol)
   Genes: WP_050623317.1

36. 2'-Deoxycytidine 5'-monophosphate phosphohydrolase, EC 3.1.3.-, 3.1.3.5
   H2O + dCMP → Deoxycytidine + Phosphate  (cytosol)
   Genes: WP_050623496.1 or WP_077138684.1

37. Deoxycytidine aminohydrolase, EC 3.5.4.14, 3.5.4.5
   H2O + H+ + Deoxycytidine → Deoxyuridine + NH3  (cytosol)
   Genes: WP_050623790.1

38. Cytosine aminohydrolase, EC 3.5.4.1
   Cytosine + H2O + H+ → Uracil + NH3  (cytosol)
   Genes: WP_050624294.1

39. dCMP aminohydrolase, EC 3.5.4.12
   H2O + H+ + dCMP → dUMP + NH3  (cytosol)
   Genes: WP_050623299.1

40. (S)-Dihydroorotate amidohydrolase, EC 3.5.2.3
   S-Dihydroorotate + H2O ⇌ N-Carbamoyl-L-aspartate + H+  (cytosol)
   Genes: WP_050625335.1

41. Cytidine-5'-monophosphate phosphohydrolase, EC 3.1.3.5, 3.1.3.91
   H2O + CMP → Phosphate + Cytidine  (cytosol)
   Genes: WP_050623496.1 or WP_077138684.1

42. GTP:cytidine 5'-phosphotransferase, EC 2.7.1.-, 2.7.1.48
   GTP + Cytidine → GDP + CMP + H+  (cytosol)
   Genes: WP_050622506.1 or WP_272867231.1

43. ATP:cytidine 5'-phosphotransferase, EC 2.7.1.-, 2.7.1.213, 2.7.1.48
   ATP + Cytidine → ADP + CMP + H+  (cytosol)
   Genes: WP_050622506.1 or WP_272867231.1

44. UTP:cytidine 5'-phosphotransferase, EC 2.7.1.48
   UTP + Cytidine → UDP + CMP + H+  (cytosol)
   Genes: WP_050622506.1 or WP_272867231.1

45. Cytidine aminohydrolase, EC 3.5.4.5
   H2O + H+ + Cytidine → NH3 + Uridine  (cytosol)
   Genes: WP_050623790.1

46. 5-Methylcytosine aminohydrolase, EC 3.5.4.1
   5-Methylcytosine + H2O + H+ → Thymine + NH3  (cytosol)
   Genes: WP_050624294.1

47. P1,P4-bis(5'-uridyl)-tetraphosphate uridylohydrolase, EC 3.6.1.17
   UppppU + H2O → UTP + H+ + UMP  (cytosol)
   Genes: WP_242850302.1 or WP_050623881.1

48. Uridine triphosphate pyrophosphohydrolase, EC 3.6.1.19, 3.6.1.8
   H2O + UTP → PPi + 2 H+ + UMP  (cytosol)
   Genes: WP_050623317.1

49. UTP:L-glutamine amido-ligase (ADP-forming), EC 6.3.4.2
   H2O + ATP + L-Glutamine + UTP → ADP + Phosphate + L-Glutamate + CTP + 2 H+  (cytosol)
   Genes: WP_050623028.1

50. UTP:ammonia ligase(ADP-forming), EC 6.3.4.2
   ATP + NH3 + UTP → ADP + Phosphate + CTP + 2 H+  (cytosol)
   Genes: WP_050623028.1

51. hydrogen-carbonate:L-glutamine amido-ligase (ADP-forming, carbamate-phosphorylating), EC 6.3.5.5
   H2O + 2 ATP + L-Glutamine + H2CO3 → 2 ADP + Phosphate + L-Glutamate + 2 H+ + Carbamoylphosphate  (cytosol)
   Genes: WP_050624989.1 and WP_050624988.1

52. Carbamoyl-phosphate:L-aspartate carbamoyltransferase, EC 2.1.3.2
   L-Aspartate + Carbamoylphosphate → Phosphate + H+ + N-Carbamoyl-L-aspartate  (cytosol)
   Genes: WP_050623345.1

53. (S)-dihydroorotate:NAD+ oxidoreductase, EC 1.3.1.14, 1.3.3.2
   NAD + S-Dihydroorotate ⇌ NADH + H+ + Orotate  (cytosol)
   Genes: WP_050625330.1 or WP_050625331.1

54. Orotidine-5'-phosphate:diphosphate phospho-alpha-D-ribosyl-transferase, EC 2.4.2.10
   Orotate + PRPP → PPi + H+ + Orotidylic acid  (cytosol)
   Genes: WP_050625110.1

55. orotidine-5'-phosphate carboxy-lyase (UMP-forming), EC 4.1.1.23
   Orotidylic acid + H+ → UMP + CO2  (cytosol)
   Genes: WP_050625333.1

56. ATP:UDP phosphotransferase, EC 2.7.4.6
   ATP + UDP → ADP + UTP  (cytosol)

Genes: WP_050624848.1, WP_077138738.1, WP_050623170.1, WP_050622826.1, WP_050622628.1, WP_050622506.1, WP_272867231.1, WP_050623496.1, WP_077138684.1, WP_050623268.1, WP_242850283.1, WP_050625333.1, WP_050624294.1, WP_050623299.1, WP_050625110.1, WP_050625335.1, WP_050623317.1, WP_050623866.1, WP_050623028.1, WP_050623345.1, WP_242850302.1, WP_050623881.1, WP_050624989.1, WP_050624988.1, WP_050623462.1, WP_050625330.1, WP_050625331.1, WP_050623540.1, WP_050623790.1, WP_050624729.1, WP_050623314.1, WP_050623292.1, WP_050625156.1, WP_050623659.1, WP_077138695.1, WP_050623612.1

Subsystem: Pyrimidine metabolism